# Pentose phosphate pathway - Arthrobacter sp. Hiyo4
KEGG pathway arty00030
Organism: Arthrobacter sp. Hiyo4 (Prokaryotes > Bacteria > Actinomycetota > Arthrobacter)
Derived from the reference map by orthology, which does not show that the pathway is active here.
Class: Metabolism > Carbohydrate metabolism

Pentose phosphate pathway (Pentose phosphate cycle) (module M00004, complete in this genome)
1. beta-D-Glucose 6-phosphate => D-Glucono-1,5-lactone 6-phosphate. beta-D-Glucose 6-phosphate + NADP+ <=> D-Glucono-1,5-lactone 6-phosphate + NADPH + H+ (R02736, EC 1.1.1.363, 1.1.1.49). Catalysed by glucose-6-phosphate 1-dehydrogenase: AHiyo4_23110, AHiyo4_29260. Alternatively: beta-D-Glucose 6-phosphate + NAD+ <=> D-Glucono-1,5-lactone 6-phosphate + NADH + H+ (R10907, EC 1.1.1.363). Catalysed by glucose-6-phosphate 1-dehydrogenase: AHiyo4_23110, AHiyo4_29260.
2. D-Glucono-1,5-lactone 6-phosphate => 6-Phospho-D-gluconate. D-Glucono-1,5-lactone 6-phosphate + H2O <=> 6-Phospho-D-gluconate (R02035, EC 3.1.1.31). Catalysed by 6-phosphogluconolactonase: AHiyo4_23080.
3. 6-Phospho-D-gluconate => D-Ribulose 5-phosphate. 6-Phospho-D-gluconate + NADP+ <=> D-Ribulose 5-phosphate + CO2 + NADPH + H+ (R01528, EC 1.1.1.44). Catalysed by 6-phosphogluconate dehydrogenase: AHiyo4_00460, AHiyo4_28730. Alternatively: 6-Phospho-D-gluconate + NAD+ <=> D-Ribulose 5-phosphate + CO2 + NADH + H+ (R10221, EC 1.1.1.343). Catalysed by 6-phosphogluconate dehydrogenase: AHiyo4_00460, AHiyo4_28730.
4. D-Ribulose 5-phosphate <=> D-Xylulose 5-phosphate (R01529, EC 5.1.3.1). Catalysed by ribulose-phosphate 3-epimerase: AHiyo4_20580.
5. From the product of step 3: D-Ribulose 5-phosphate <=> D-Ribose 5-phosphate. D-Ribose 5-phosphate <=> D-Ribulose 5-phosphate (R01056, EC 5.3.1.6). Catalysed by ribose 5-phosphate isomerase B: AHiyo4_49350.
6. D-Ribose 5-phosphate + D-Xylulose 5-phosphate <=> Sedoheptulose 7-phosphate + D-Glyceraldehyde 3-phosphate. Sedoheptulose 7-phosphate + D-Glyceraldehyde 3-phosphate <=> D-Ribose 5-phosphate + D-Xylulose 5-phosphate (R01641, EC 2.2.1.1). Catalysed by transketolase: AHiyo4_23150, AHiyo4_49380.
7. Sedoheptulose 7-phosphate + D-Glyceraldehyde 3-phosphate <=> D-Erythrose 4-phosphate + D-Fructose 6-phosphate (R08575, EC 2.2.1.2). Catalysed by transaldolase: AHiyo4_23140.
8. D-Erythrose 4-phosphate + D-Xylulose 5-phosphate <=> D-Fructose 6-phosphate + D-Glyceraldehyde 3-phosphate. D-Fructose 6-phosphate + D-Glyceraldehyde 3-phosphate <=> D-Erythrose 4-phosphate + D-Xylulose 5-phosphate (R01067, EC 2.2.1.1). Catalysed by transketolase: AHiyo4_23150, AHiyo4_49380.
9. D-Fructose 6-phosphate <=> alpha-D-Glucose 6-phosphate. alpha-D-Glucose 6-phosphate <=> D-Fructose 6-phosphate (R13199, EC 5.3.1.9). Catalysed by glucose-6-phosphate isomerase: AHiyo4_23120.
10. alpha-D-Glucose 6-phosphate <=> beta-D-Glucose 6-phosphate (R02739, EC 5.3.1.9). Catalysed by glucose-6-phosphate isomerase: AHiyo4_23120.

Formaldehyde assimilation, ribulose monophosphate pathway (module M00345, partly present)
1. D-Ribulose 5-phosphate + Formaldehyde <=> D-arabino-Hex-3-ulose 6-phosphate. Reaction R05338. No gene is listed for this step.
2. D-arabino-Hex-3-ulose 6-phosphate <=> D-Fructose 6-phosphate. Reaction R05339. No gene is listed for this step.
3. D-Fructose 6-phosphate => D-Fructose 1,6-bisphosphate. ATP + D-Fructose 6-phosphate <=> ADP + D-Fructose 1,6-bisphosphate (R00756, EC 2.7.1.11). Catalysed by ATP-dependent phosphofructokinase / diphosphate-dependent phosphofructokinase: AHiyo4_37010.
4. D-Fructose 1,6-bisphosphate <=> D-Glyceraldehyde 3-phosphate. D-Fructose 1,6-bisphosphate <=> Glycerone phosphate + D-Glyceraldehyde 3-phosphate (R01068, EC 4.1.2.13). Catalysed by fructose-bisphosphate aldolase, class II: AHiyo4_05820.

Further reactions
  D-Ribose 5-phosphate <=> 5-Phospho-alpha-D-ribose 1-diphosphate. ATP + D-Ribose 5-phosphate <=> AMP + 5-Phospho-alpha-D-ribose 1-diphosphate (R01049, EC 2.7.6.1). Catalysed by ribose-phosphate pyrophosphokinase: AHiyo4_14360.
  D-Xylulose 5-phosphate => D-Glyceraldehyde 3-phosphate. D-Xylulose 5-phosphate + Orthophosphate <=> Acetyl phosphate + D-Glyceraldehyde 3-phosphate + H2O (R01621, EC 4.1.2.9). Catalysed by xylulose-5-phosphate/fructose-6-phosphate phosphoketolase: AHiyo4_02880.
  D-Fructose 6-phosphate <=> D-Fructose 1,6-bisphosphate. Diphosphate + D-Fructose 6-phosphate <=> Orthophosphate + D-Fructose 1,6-bisphosphate (R00764, EC 2.7.1.90). Catalysed by ATP-dependent phosphofructokinase / diphosphate-dependent phosphofructokinase: AHiyo4_37010.
  D-Fructose 1,6-bisphosphate => D-Fructose 6-phosphate. D-Fructose 1,6-bisphosphate + H2O <=> D-Fructose 6-phosphate + Orthophosphate (R00762, EC 3.1.3.11). Catalysed by fructose-1,6-bisphosphatase II: AHiyo4_13820.
  alpha-D-Glucose 6-phosphate <=> beta-D-Fructose 6-phosphate (R02740, EC 5.3.1.9). Catalysed by glucose-6-phosphate isomerase: AHiyo4_23120.
  D-Ribose <=> D-Ribose 5-phosphate. ATP + D-Ribose <=> ADP + D-Ribose 5-phosphate (R01051, EC 2.7.1.15). Catalysed by ribokinase: AHiyo4_11880.
  alpha-D-Ribose 1-phosphate <=> D-Ribose 5-phosphate (R01057, EC 5.4.2.2). Catalysed by phosphoglucomutase: AHiyo4_02690.
  2-Deoxy-D-ribose 5-phosphate <=> D-Glyceraldehyde 3-phosphate. 2-Deoxy-D-ribose 5-phosphate <=> D-Glyceraldehyde 3-phosphate + Acetaldehyde (R01066, EC 4.1.2.4). Catalysed by deoxyribose-phosphate aldolase: AHiyo4_14570.
  Deoxyribose <=> 2-Deoxy-D-ribose 5-phosphate. 2-Deoxy-D-ribose 5-phosphate + ADP <=> Deoxyribose + ATP (R02750, EC 2.7.1.15). Catalysed by ribokinase: AHiyo4_11880.

Modules complete in this genome
  Pentose phosphate pathway (Pentose phosphate cycle) (M00004)
  PRPP biosynthesis, ribose-5P => PRPP (M00005)
  Pentose phosphate pathway, oxidative phase, glucose-6P => ribulose-5P (M00006)
  Pentose phosphate pathway, non-oxidative phase, fructose-6P => ribose-5P (M00007)
